Methylacidiphylum fumariolicum Pic - GEMv1.0.2 (asaldivar93/teaching_m_models): Transport, Inner Membrane
Organism: an organism or community that the file does not name
19 reactions and 5 genes.
The model file names no subsystems; reactions are grouped by the subsystem or pathway that their identifiers have in BiGG, VMH, KEGG or MetaCyc, so a group may be only a fragment of its pathway.

reaction | equation | compartment | EC | gene rule | PMID
D-alanyl-D-alanine (DalaDala) transport via ABC system (periplasm) | D-alanyl-D-alanine [periplasm] + ATP [cytosol] + H2O [cytosol] ⇌ ADP [cytosol] + D-alanyl-D-alanine [cytosol] + 2 H+ [cytosol] + phosphate [cytosol] | several | 7.4.2.9 | KZZ20_RS07220 | -
Iron (II) transport via ABC system (GTP) (periplasm) | Fe2+ [periplasm] + GTP [cytosol] + H2O [cytosol] → Fe2+ [cytosol] + GDP [cytosol] + H+ [cytosol] + phosphate [cytosol] | several | - | KZZ20_RS07335 | -
Fatty-acid--CoA ligase (isobutanoate transport via vectoral Co-A coupling) | ATP + CoA + isobutanoate ⇌ AMP + isobutanoyl-CoA + diphosphate | cytosol | 6.2.1.1 | acs | -
Hydrogen transport diffusion (periplasm) | H2 [periplasm] ⇌ H2 [cytosol] | several | - | - | -
CO2 transporter via diffusion (periplasm) | CO2 [periplasm] ⇌ CO2 [cytosol] | several | - | - | -
Nitrogen exchange, diffusion (periplasm) | N2 [periplasm] ⇌ N2 [cytosol] | several | - | - | -
H2O transport via diffusion (periplasm) | H2O [periplasm] ⇌ H2O [cytosol] | several | - | - | -
Cob(1)alamin transport via ABC system (periplasm) | ATP [cytosol] + H2O [cytosol] + cobalamin [periplasm] → ADP [cytosol] + cobalamin [cytosol] + H+ [cytosol] + phosphate [cytosol] | several | 3.6.3.33 | KZZ20_RS04870 | -
Formaldehyde transport via diffusion (periplasm) | formaldehyde [periplasm] ⇌ formaldehyde [cytosol] | several | - | - | -
Mercury  Hg2  transport via diffusion  periplasm to cytoplasm | Hg2+ [periplasm] → Hg2+ [cytosol] | several | - | KZZ20_RS04780 | -
Calcium transport via ABC system (periplasm) | ATP [cytosol] + H2O [cytosol] + Calcium [periplasm] → ADP [cytosol] + Calcium [cytosol] + H+ [cytosol] + phosphate [cytosol] | several | 3.6.3.8 | - | -
Formate transport via diffusion (cytoplasm to periplasm) | formate [periplasm] ⇌ formate [cytosol] + H+ [cytosol] | several | - | - | -
Succinate transport via diffusion in (periplasm) | succinate [periplasm] ⇌ succinate [cytosol] + 2 H+ [cytosol] | several | - | - | -
2-oxoglutarate reversible transport via symport (periplasm) | 2-oxoglutarate [periplasm] + H+ [periplasm] ⇌ 2-oxoglutarate [cytosol] + 3 H+ [cytosol] | several | - | - | -
Acetate reversible transport via proton symport (periplasm) | acetate [periplasm] + H+ [periplasm] ⇌ acetate [cytosol] + 2 H+ [cytosol] | several | - | - | -
Pyruvate reversible transport via proton symport (periplasm) | H+ [periplasm] + pyruvate [periplasm] ⇌ 2 H+ [cytosol] + pyruvate [cytosol] | several | - | - | -
L-lactate reversible transport via proton symport (periplasm) | H+ [periplasm] + (S)-lactate [periplasm] ⇌ 2 H+ [cytosol] + (S)-lactate [cytosol] | several | - | - | -
Ethanol reversible transport via diffusion (periplasm) | ethanol [periplasm] ⇌ ethanol [cytosol] | several | - | - | -
Cyanate transport via proton symport (periplasm) | cyanate [periplasm] + H+ [periplasm] → cyanate [cytosol] + H+ [cytosol] | several | - | - | -